# De Novo Triacylglycerol Biosynthesis TG(24:0/22:5(7Z,10Z,13Z,16Z,19Z)/18:3(9Z,12Z,15Z)) (SMP0020612, PW021487)

Organism: Homo sapiens
Category: Metabolic

## Summary
A triglyceride (TG, triacylglycerol, TAG, or triacylglyceride) is an ester derived from glycerol and three fatty acids. Triglycerides are the main constituents of body fat in humans and other animals, as well as vegetable fat. They are also present in the blood to enable the bidirectional transference of adipose fat and blood glucose from the liver, and are a major component of human skin oils. (Wikipedia) De novo biosynthesis of triglycerides is also known as the phosphatidic acid pathway, and it is mainly associated with the liver and adipose tissue. All membrane-localized enzymes are coloured dark green in the image. First, dihydroxyacetone phosphate (or glycerone phosphate) from glycolysis is used by the cytosolic enzyme glycerol-3-phosphate dehydrogenase [NAD(+)] to synthesize sn-glycerol 3-phosphate. Second, the mitochondrial outer membrane enzyme glycerol-3-phosphate acyltransferase esterifies an acyl-group to the sn-1 position of sn-glycerol 3-phosphate to form 1-acyl-sn-glycerol 3-phosphate (lysophosphatidic acid or LPA). The next three steps are localized to the endoplasmic reticulum membrane. The enzyme 1-acyl-sn-glycerol-3-phosphate acyltransferase converts LPA into phosphatidic acid (1,2-diacyl-sn-glycerol 3-phosphate) by esterifying an acyl-group to the sn-2 position of the glycerol backbone. Next, magnesium-dependent phosphatidate phosphatase catalyzes the conversion of phosphatidic acid into diacylglycerol. Last, the enzyme diacylglycerol O-acyltransferase synthesizes triacylglycerol from diacylglycerol and a fatty acyl-CoA.

## Proteins
Glycerol-3-phosphate acyltransferase 1, mitochondrial (GPAM, Q9HCL2); Glycerol-3-phosphate dehydrogenase [NAD(+)], cytoplasmic (GPD1, P21695); 1-acyl-sn-glycerol-3-phosphate acyltransferase alpha (AGPAT1, Q99943); Diacylglycerol O-acyltransferase 1 (DGAT1, O75907); Phosphatidate phosphatase LPIN1 (LPIN1, Q14693)

## Metabolites
Clupanodonoyl-CoA; Coenzyme A; DG(24:0/22:5(7Z,10Z,13Z,16Z,19Z)/0:0); Dihydroxyacetone phosphate; Glycerol 3-phosphate; Hydrogen Ion; LPA(24:0/0:0); NAD; NADH; PA(24:0/22:5(7Z,10Z,13Z,16Z,19Z)); Phosphate; TG(24:0/22:5(7Z,10Z,13Z,16Z,19Z)/18:3(9Z,12Z,15Z)); Tetracosanoyl-CoA; Water; alpha-Linolenoyl-CoA

## Reactions and transport
1. NADH + Dihydroxyacetone phosphate + Hydrogen Ion => NAD + Glycerol 3-phosphate; catalysed by Glycerol-3-phosphate dehydrogenase [NAD(+)], cytoplasmic (GPD1)
2. Tetracosanoyl-CoA + Glycerol 3-phosphate => Coenzyme A + LPA(24:0/0:0); catalysed by Glycerol-3-phosphate acyltransferase 1, mitochondrial (GPAM)
3. Clupanodonoyl-CoA + LPA(24:0/0:0) => Coenzyme A + PA(24:0/22:5(7Z,10Z,13Z,16Z,19Z)); catalysed by 1-acyl-sn-glycerol-3-phosphate acyltransferase alpha (AGPAT1)
4. Water + PA(24:0/22:5(7Z,10Z,13Z,16Z,19Z)) => Phosphate + DG(24:0/22:5(7Z,10Z,13Z,16Z,19Z)/0:0); catalysed by Phosphatidate phosphatase LPIN1 (LPIN1)
5. alpha-Linolenoyl-CoA + DG(24:0/22:5(7Z,10Z,13Z,16Z,19Z)/0:0) => Coenzyme A + TG(24:0/22:5(7Z,10Z,13Z,16Z,19Z)/18:3(9Z,12Z,15Z)); catalysed by Diacylglycerol O-acyltransferase 1 (DGAT1)

## Linked pathways
Glycolysis via Dihydroxyacetone phosphate

## References
PMID 18238778, PMID 21873652, PMID 16214399, PMID 8944226, PMID 24549054, PMID 7772607, PMID 14702039, PMID 17974005